Path2Models BMID000000141537: Purine metabolism
Organism: Penicillium chrysogenum (strain ATCC 28089 / DSM 1075 / Wisconsin 54-1255)
82 reactions and 92 genes.
The model assigns no subsystems; reactions are grouped by the KEGG pathway of their KEGG reaction, so a group may be only a fragment of its pathway. Arrows are two-way because the pipeline did not curate directions.

1. ATP:pyruvate 2-O-phosphotransferase, EC 2.7.1.40
   pyruvate + ATP <-> H(+) + ADP + phosphoenolpyruvate  (intracellular)
   Genes: Pc18g06000 or Pc21g15880

2. GTP:pyruvate 2-O-phosphotransferase, EC 2.7.1.40
   H(+) + pyruvate + GTP <-> H(+) + GDP(2-) + phosphoenolpyruvate  (intracellular)
   Genes: Pc18g06000 or Pc21g15880

3. 2'-Deoxyguanosine 5'-diphosphate:oxidized-thioredoxin 2'-oxidoreductase, EC 1.17.4.1
   thioredoxin + GDP(2-) <-> thioredoxin disulfide + H2O + dGDP  (intracellular)
   Genes: Pc21g07530 or Pc22g17720

4. ATP:dGMP phosphotransferase, EC 2.7.4.12, 2.7.4.8
   dGDP + ADP <-> ATP + dGMP(2-)  (intracellular)
   Genes: Pc16g01840

5. 2'-Deoxyguanosine 5'-triphosphate diphosphohydrolase, EC 3.5.4.25, 3.6.1.-, 3.6.1.19, 3.6.1.23, 3.6.1.55, 3.6.1.56
   H2O + dGTP(3-) <-> H(+) + diphosphate(3-) + dGMP(2-)  (intracellular)
   Genes: Pc20g00590

6. 5-phosphoribosylamine:diphosphate phospho-alpha-D-ribosyltransferase (glutamate-amidating), EC 2.4.2.14
   H2O + L-glutamine zwitterion + 5-phosphoribosyl diphosphate <-> diphosphate(3-) + 5-phosphonato-D-ribosylaminium(1-) + L-glutamate  (intracellular)
   Genes: Pc20g13330

7. Xanthosine-5'-phosphate:L-glutamine amido-ligase (AMP-forming), EC 6.3.4.1, 6.3.5.2
   H2O + 5'-xanthylate(2-) + ATP + L-glutamine zwitterion <-> 2 H(+) + diphosphate(3-) + GMP(3-) + AMP + L-glutamate  (intracellular)
   Genes: Pc12g16160

8. 5'-Phosphoribosylformylglycinamide:L-glutamine amido-ligase (ADP-forming), EC 6.3.5.3
   H2O + ATP + L-glutamine zwitterion + N(2)-formyl-N(1)-(5-phospho-D-ribosyl)glycinamide(2-) <-> H(+) + 2-(Formamido)-N1-(5-prime-phosphoribosyl)acetamidine + ADP + L-glutamate + phosphate  (intracellular)
   Genes: Pc21g18880

9. 2-(Formamido)-N1-(5-phosphoribosyl)acetamidine cyclo-ligase (ADP-forming), EC 6.3.3.1
   H(+) + ATP + 2-(Formamido)-N1-(5-prime-phosphoribosyl)acetamidine <-> H(+) + 5-amino-1-(5-phosphonato-D-ribosyl)imidazol-3-ium + ADP + phosphate  (intracellular)
   Genes: Pc20g11650

10. 1-(5-phospho-D-ribosyl)-5-amino-4-imidazolecarboxylate carboxy-lyase, EC 4.1.1.21
   2 H(+) + 5-amino-1-(5-phosphonato-D-ribosyl)imidazole-4-carboxylate <-> CO(2) + 5-amino-1-(5-phosphonato-D-ribosyl)imidazol-3-ium  (intracellular)
   Genes: Pc22g04460

11. Urea amidohydrolase, EC 3.5.1.5
   2 H(+) + urea + H2O <-> CO(2) + 2 NH4(+)  (intracellular)
   Genes: Pc16g09230

12. (S)-ureidoglycolate amidohydrolase (decarboxylating), EC 3.5.3.19
   2 H(+) + H2O + (-)-ureidoglycolate <-> CO(2) + 2 NH4(+) + glyoxylate  (intracellular)
   Genes: Pc20g09430

13. Ureidoglycine aminohydrolase, EC 3.5.3.-, 3.5.3.9
   H2O + (S)-2-ureidoglycine <-> NH4(+) + (-)-ureidoglycolate  (intracellular)
   Genes: Pc16g03770

14. AMP aminohydrolase, EC 3.5.4.17, 3.5.4.6
   H(+) + AMP + H2O <-> IMP(2-) + NH4(+)  (intracellular)
   Genes: Pc16g01200

15. IMP:L-aspartate ligase (GDP-forming), EC 6.3.4.4
   H(+) + IMP(2-) + L-aspartate(1-) + GTP <-> 2 H(+) + GDP(2-) + N(6)-(1,2-dicarboxylatoethyl)-AMP(4-) + phosphate  (intracellular)
   Genes: Pc06g01770

16. N6-(1,2-dicarboxyethyl)AMP AMP-lyase (fumarate-forming), EC 4.3.2.2
   AMP + fumarate(2-) <-> N(6)-(1,2-dicarboxylatoethyl)-AMP(4-)  (intracellular)
   Genes: Pc20g14240

17. ATP:GMP phosphotransferase, EC 2.7.4.8
   H(+) + GMP(3-) + ATP <-> GDP(2-) + ADP  (intracellular)
   Genes: Pc16g01840

18. ATP:GDP phosphotransferase, EC 2.7.4.6, 2.7.4.8
   H(+) + GTP + ADP <-> ATP + GDP(2-)  (intracellular)
   Genes: Pc21g15880 or Pc18g06000

19. IMP:NAD+ oxidoreductase, EC 1.1.1.205
   H(+) + NADH(2-) + 5'-xanthylate(2-) <-> IMP(2-) + H2O + NAD(+)  (intracellular)
   Genes: Pc13g07630 or Pc18g05320

20. Inosine 5'-triphosphate pyrophosphohydrolase, EC 3.6.1.-, 3.6.1.19, 3.6.1.8
   H2O + ITP(3-) <-> H(+) + diphosphate(3-) + IMP(2-)  (intracellular)
   Genes: Pc20g00590

21. IMP 1,2-hydrolase (decyclizing), EC 2.1.2.3, 3.5.4.10
   IMP(2-) + H2O <-> 5-formamido-1-(5-phospho-D-ribosyl)imidazole-4-carboxamide(2-)  (intracellular)
   Genes: Pc22g19100

22. 10-Formyltetrahydrofolate:5'-phosphoribosyl-5-amino-4-imidazolecarboxamide formyltransferase, EC 2.1.2.3
   10-formyltetrahydrofolate(2-) + 5-amino-1-(5-phospho-D-ribosyl)imidazole-4-carboxamide(2-) <-> 5-formamido-1-(5-phospho-D-ribosyl)imidazole-4-carboxamide(2-) + (6S)-5,6,7,8-tetrahydrofolate  (intracellular)
   Genes: Pc22g19100 or Pc20g03600 or Pc22g21160

23. 5-formaminoimidazole-4-carboxamide-1-beta-D-ribofuranosyl 5'-monophosphate synthetase, EC 6.3.4.-
   ATP + 5-amino-1-(5-phospho-D-ribosyl)imidazole-4-carboxamide(2-) + formate <-> 5-formamido-1-(5-phospho-D-ribosyl)imidazole-4-carboxamide(2-) + ADP + phosphate  (intracellular)
   Genes: Pc22g19100

24. 10-Formyltetrahydrofolate:5'-phosphoribosylglycinamide formyltransferase, EC 2.1.2.2
   H(+) + N(2)-formyl-N(1)-(5-phospho-D-ribosyl)glycinamide(2-) + (6S)-5,6,7,8-tetrahydrofolate <-> 10-formyltetrahydrofolate(2-) + N(1)-(5-phospho-D-ribosyl)glycinamide(1-)  (intracellular)
   Genes: Pc22g21160 or Pc20g03600 or Pc22g19100

25. 5-Phospho-D-ribosylamine:glycine ligase (ADP-forming), EC 6.3.4.13
   H(+) + N(1)-(5-phospho-D-ribosyl)glycinamide(1-) + ADP + phosphate <-> glycine + ATP + 5-phosphonato-D-ribosylaminium(1-)  (intracellular)
   Genes: Pc20g11650

26. ATP diphosphate-lyase (cyclizing; 3',5'-cyclic-AMP-forming), EC 4.6.1.1
   ATP <-> diphosphate(3-) + 3',5'-cyclic AMP(1-)  (intracellular)
   Genes: Pc12g11480

27. adenosine 3',5'-phosphate 5'-nucleotidohydrolase, EC 3.1.4.17, 3.1.4.53
   H2O + 3',5'-cyclic AMP(1-) <-> H(+) + AMP  (intracellular)
   Genes: Pc16g10380

28. ATP:polynucleotide adenylyltransferase, EC 2.7.7.19, 2.7.7.48, 2.7.7.6
   ATP + A 3'-phosphopolynucleotide <-> diphosphate(3-) + A 3'-phosphopolynucleotide  (intracellular)
   Genes: Pc12g03390 or Pc12g05490 or Pc12g07350 or Pc12g12250 or Pc13g02950 or Pc13g04110 or Pc13g15170 or Pc16g10310 or Pc16g12350 or Pc16g12690 or Pc16g13990 or Pc20g06450 or Pc20g11790 or Pc21g05130 or Pc21g05420 or Pc21g06060 or Pc21g11480 or Pc21g12070 or Pc21g12680 or Pc21g12760 or Pc21g18130 or Pc22g04170 or Pc22g05120 or Pc22g07860 or Pc22g09130 or Pc22g13510 or Pc22g21780

29. GTP:RNA guanylyltransferase (DNA-directed), EC 2.7.7.48, 2.7.7.6
   A 3'-phosphopolynucleotide + GTP <-> diphosphate(3-) + A 3'-phosphopolynucleotide  (intracellular)
   Genes: Pc12g03390 or Pc12g05490 or Pc12g07350 or Pc12g12250 or Pc13g02950 or Pc13g04110 or Pc13g15170 or Pc16g10310 or Pc16g12350 or Pc16g12690 or Pc16g13990 or Pc20g06450 or Pc20g11790 or Pc21g05130 or Pc21g05420 or Pc21g06060 or Pc21g11480 or Pc21g12070 or Pc21g12680 or Pc21g12760 or Pc21g18130 or Pc22g04170 or Pc22g05120 or Pc22g07860 or Pc22g09130 or Pc22g13510 or Pc22g21780

30. Deoxyadenosine 5'-triphosphate:DNA deoxynucleotidyltransferase (DNA-directed), EC 2.7.7.7
   diphosphate(3-) + DNA <-> dATP + DNA  (intracellular)
   Genes: Pc12g15980 or Pc13g03210 or Pc13g07420 or Pc20g04070 or Pc21g08060 or Pc21g11310 or Pc21g18980 or Pc21g19020 or Pc21g20310 or Pc22g21010 or Pc20g02960 or Pc21g04210

31. ATP:dADP phosphotransferase, EC 2.7.4.6
   ATP + dADP <-> dATP + ADP  (intracellular)
   Genes: Pc21g15880 or Pc18g06000

32. dATP:pyruvate 2-O-phosphotransferase, EC 2.7.1.40
   pyruvate + dATP <-> H(+) + dADP + phosphoenolpyruvate  (intracellular)
   Genes: Pc18g06000 or Pc21g15880

33. 2'-Deoxyadenosine 5'-diphosphate:oxidized-thioredoxin 2'-oxidoreductase, EC 1.17.4.1
   thioredoxin + ADP <-> thioredoxin disulfide + H2O + dADP  (intracellular)
   Genes: Pc21g07530 or Pc22g17720

34. ATP:dAMP phosphotransferase, EC 2.7.4.11, 2.7.4.3
   dADP + ADP <-> ATP + dAMP  (intracellular)
   Genes: Pc12g05310 or Pc13g03220

35. dGTP:pyruvate 2-O-phosphotransferase, EC 2.7.1.40
   pyruvate + dGTP(3-) <-> H(+) + dGDP + phosphoenolpyruvate  (intracellular)
   Genes: Pc18g06000 or Pc21g15880

36. ATP:dGDP phosphotransferase, EC 2.7.4.6
   H(+) + ATP + dGDP <-> dGTP(3-) + ADP  (intracellular)
   Genes: Pc21g15880 or Pc18g06000

37. Deoxyguanosine 5'-triphosphate:DNA deoxynucleotidyltransferase (DNA-directed), EC 2.7.7.7
   diphosphate(3-) + DNA <-> dGTP(3-) + DNA  (intracellular)
   Genes: Pc12g15980 or Pc13g03210 or Pc13g07420 or Pc20g04070 or Pc21g08060 or Pc21g11310 or Pc21g18980 or Pc21g19020 or Pc21g20310 or Pc22g21010 or Pc20g02960 or Pc21g04210

38. AMP:diphosphate phospho-D-ribosyltransferase, EC 2.4.2.7, 2.4.2.8
   adenine + 5-phosphoribosyl diphosphate <-> diphosphate(3-) + AMP  (intracellular)
   Genes: Pc21g11750

39. Xanthosine-5'-phosphate:ammonia ligase (AMP-forming), EC 6.3.4.1, 6.3.5.2
   2 H(+) + diphosphate(3-) + GMP(3-) + AMP <-> NH4(+) + 5'-xanthylate(2-) + ATP  (intracellular)
   Genes: Pc12g16160

40. Deoxyadenosine aminohydrolase, EC 3.5.4.17, 3.5.4.4
   H(+) + H2O + 2'-deoxyadenosine <-> NH4(+) + 2'-deoxyinosine  (intracellular)
   Genes: Pc06g00210 or Pc13g10630 or Pc16g10530

41. Deoxyinosine:orthophosphate ribosyltransferase, EC 2.4.2.1, 2.4.2.4
   hypoxanthine + 2-deoxy-alpha-D-ribose 1-phosphate(2-) <-> phosphate + 2'-deoxyinosine  (intracellular)
   Genes: Pc12g04650

42. Adenosine aminohydrolase, EC 3.5.4.4
   H(+) + H2O + adenosine <-> NH4(+) + inosine  (intracellular)
   Genes: Pc06g00210 or Pc13g10630 or Pc16g10530

43. inosine:phosphate alpha-D-ribosyltransferase, EC 2.4.2.1, 2.4.2.15, 2.4.2.44
   hypoxanthine + alpha-D-ribose 1-phosphate(2-) <-> inosine + phosphate  (intracellular)
   Genes: Pc12g04650

44. Guanine aminohydrolase, EC 3.5.4.3
   H(+) + H2O + guanine <-> NH4(+) + 9H-xanthine  (intracellular)
   Genes: Pc14g00380 or Pc16g11230 or Pc20g15520

45. Xanthine:oxygen oxidoreductase, EC 1.17.3.2
   hydrogen peroxide + 7,9-dihydro-1H-purine-2,6,8(3H)-trione <-> 9H-xanthine + H2O + dioxygen  (intracellular)
   Genes: Pc22g06330

46. Hypoxanthine:oxygen oxidoreductase, EC 1.17.1.4, 1.17.3.2, 1.2.3.11
   H2O + hypoxanthine + dioxygen <-> 9H-xanthine + hydrogen peroxide  (intracellular)
   Genes: Pc22g06330

47. Xanthosine:orthophosphate ribosyltransferase, EC 2.4.2.-, 2.4.2.1
   9H-xanthine + alpha-D-ribose 1-phosphate(2-) <-> xanthosine + phosphate  (intracellular)
   Genes: Pc12g04650

48. hypoxanthine:NAD+ oxidoreductase, EC 1.1.1.204, 1.17.1.4
   H2O + hypoxanthine + NAD(+) <-> H(+) + NADH(2-) + 9H-xanthine  (intracellular)
   Genes: Pc22g06330

49. xanthine:NAD+ oxidoreductase, EC 1.1.1.204, 1.17.1.4
   H(+) + NADH(2-) + 7,9-dihydro-1H-purine-2,6,8(3H)-trione <-> 9H-xanthine + H2O + NAD(+)  (intracellular)
   Genes: Pc22g06330

50. urate,NADH:oxygen oxidoreductase (5-hydroxyisourate forming), EC 1.14.13.113
   H(+) + NADH(2-) + dioxygen + 7,9-dihydro-1H-purine-2,6,8(3H)-trione <-> 5-hydroxyisouric acid + H2O + NAD(+)  (intracellular)
   Genes: Pc22g20960

51. Urate:oxygen oxidoreductase, EC 1.7.3.3
   H2O + dioxygen + 7,9-dihydro-1H-purine-2,6,8(3H)-trione <-> 5-hydroxyisouric acid + hydrogen peroxide  (intracellular)
   Genes: Pc22g20960

52. 5-hydroxyisourate amidohydrolase, EC 3.5.2.17
   H(+) + 5-hydroxy-2-oxo-4-ureido-2,5-dihydro-1H-imidazole-5-carboxylate <-> 5-hydroxyisouric acid + H2O  (intracellular)
   Genes: Pc13g09600

53. XTP pyrophosphohydrolase, EC 3.6.1.-, 3.6.1.19
   H(+) + diphosphate(3-) + 5'-xanthylate(2-) <-> XTP(3-) + H2O  (intracellular)
   Genes: Pc20g00590

54. ATP:sulfate adenylyltransferase, EC 2.7.7.4
   H(+) + ATP + sulfate <-> diphosphate(3-) + adenosine 5'-phosphosulfate  (intracellular)
   Genes: Pc20g07710

55. APS:ATP adenylyltransferase, EC 2.7.7.53
   P(1),P(4)-bis(5'-adenosyl) tetraphosphate(4-) + sulfate <-> adenosine 5'-phosphosulfate + ATP  (intracellular)
   Genes: Pc20g10400

56. ATP:adenylylsulfate 3'-phosphotransferase, EC 2.7.1.25
   H(+) + 3'-phosphoadenosine-5'-phosphosulfate + ADP <-> adenosine 5'-phosphosulfate + ATP  (intracellular)
   Genes: Pc13g08270 or Pc12g08170 or Pc13g06360

57. GTP diphosphohydrolase (diphosphate-forming), EC 3.5.4.25, 3.6.1.19, 3.6.1.55, 3.6.1.8, 3.6.1.9
   H2O + GTP <-> H(+) + diphosphate(3-) + GMP(3-)  (intracellular)
   Genes: Pc20g00590

58. Guanosine 3',5'-cyclic phosphate 5'-nucleotidohydrolase, EC 3.1.4.17, 3.1.4.35
   H2O + 3',5'-cyclic GMP(1-) <-> H(+) + GMP(3-)  (intracellular)
   Genes: Pc16g10380

59. GMP:diphosphate 5-phospho-alpha-D-ribosyltransferase, EC 2.4.2.22, 2.4.2.7, 2.4.2.8
   guanine + 5-phosphoribosyl diphosphate <-> diphosphate(3-) + GMP(3-)  (intracellular)
   Genes: Pc21g11750

60. 2'-Deoxyinosine-5'-triphosphate pyrophosphohydrolase, EC 3.6.1.-, 3.6.1.19
   dITP + H2O <-> H(+) + diphosphate(3-) + dIMP  (intracellular)
   Genes: Pc20g00590

61. GTP diphosphate-lyase (cyclizing; 3',5'-cyclic-GMP-forming), EC 4.6.1.1, 4.6.1.2
   diphosphate(3-) + 3',5'-cyclic GMP(1-) <-> GTP  (intracellular)
   Genes: Pc12g11480

62. 1-(5'-Phosphoribosyl)-5-amino-4-imidazolecarboxamide:pyrophosphate phosphoribosyltransferase, EC 2.4.2.7
   5-phosphoribosyl diphosphate + 5-amino-4-imidazolecarboxyamide <-> diphosphate(3-) + 5-amino-1-(5-phospho-D-ribosyl)imidazole-4-carboxamide(2-)  (intracellular)
   Genes: Pc21g11750

63. 1-(5'-Phosphoribosyl)-5-amino-4-(N-succinocarboxamide)-imidazole AMP-lyase, EC 4.3.2.2
   (2S)-2-[5-amino-1-(5-O-phosphonato-beta-D-ribosyl)imidazole-4-carboxamido]succinate <-> 5-amino-1-(5-phospho-D-ribosyl)imidazole-4-carboxamide(2-) + fumarate(2-)  (intracellular)
   Genes: Pc20g14240

64. ATP:D-ribose-5-phosphate diphosphotransferase, EC 2.7.6.1
   H(+) + AMP + 5-phosphoribosyl diphosphate <-> ATP + D-ribose 5-phosphate  (intracellular)
   Genes: Pc13g14570 or Pc20g01660 or Pc22g06960

65. D-Ribose 1,5-phosphomutase, EC 5.4.2.2, 5.4.2.7
   alpha-D-ribose 1-phosphate(2-) <-> D-ribose 5-phosphate  (intracellular)
   Genes: Pc18g01390 or Pc20g04410

66. ADP-ribose ribophosphohydrolase, EC 3.6.1.-, 3.6.1.13, 3.6.1.21, 3.6.1.53
   H2O + ADP-D-ribose <-> 2 H(+) + AMP + D-ribose 5-phosphate  (intracellular)
   Genes: Pc22g16110

67. 1-(5-Phosphoribosyl)-5-amino-4-carboxyimidazole:L-aspartate ligase (ADP-forming), EC 6.3.2.6
   H(+) + (2S)-2-[5-amino-1-(5-O-phosphonato-beta-D-ribosyl)imidazole-4-carboxamido]succinate + ADP + phosphate <-> ATP + L-aspartate(1-) + 5-amino-1-(5-phosphonato-D-ribosyl)imidazole-4-carboxylate  (intracellular)
   Genes: Pc20g07400

68. ATP:ADP phosphatransferase, EC 2.4.2.12, 2.7.4.6, 3.6.4.10
   ATP + ADP <-> ATP + ADP  (intracellular)
   Genes: Pc21g15880 or Pc18g06000

69. ATP:AMP phosphotransferase, EC 2.7.4.3
   AMP + ATP <-> 2 ADP  (intracellular)
   Genes: Pc12g05310 or Pc13g03220

70. ATP:adenosine 5'-phosphotransferase, EC 2.7.1.20, 2.7.1.74
   H(+) + AMP + ADP <-> adenosine + ATP  (intracellular)
   Genes: Pc21g17460

71. Adenosine:phosphate alpha-D-ribosyltransferase, EC 2.4.2.1, 2.4.2.28
   adenosine + phosphate <-> adenine + alpha-D-ribose 1-phosphate(2-)  (intracellular)
   Genes: Pc12g04650

72. Deoxyadenosine:orthophosphate ribosyltransferase, EC 2.4.2.1, 2.4.2.4
   adenine + 2-deoxy-alpha-D-ribose 1-phosphate(2-) <-> 2'-deoxyadenosine + phosphate  (intracellular)
   Genes: Pc12g04650

73. Adenosine ribohydrolase, EC 3.2.2.1, 3.2.2.7, 3.2.2.8
   H2O + adenosine <-> adenine + beta-D-ribose  (intracellular)
   Genes: Pc12g04650

74. guanosine:phosphate alpha-D-ribosyltransferase, EC 2.4.2.1, 2.4.2.15
   guanine + alpha-D-ribose 1-phosphate(2-) <-> guanosine + phosphate  (intracellular)
   Genes: Pc12g04650

75. Adenosine 5'-monophosphate phosphohydrolase, EC 3.1.3.1, 3.1.3.2, 3.1.3.31, 3.1.3.5, 3.1.3.6, 3.6.1.11, 3.6.1.5, 3.6.1.9
   adenosine + phosphate <-> AMP + H2O  (intracellular)
   Genes: Pc21g17460

76. ATP:IDP phosphotransferase, EC 2.7.4.6
   H(+) + ATP + IDP <-> ITP(3-) + ADP  (intracellular)
   Genes: Pc21g15880

77. Deoxyguanosine:orthophosphate ribosyltransferase, EC 2.4.2.1, 2.4.2.4
   guanine + 2-deoxy-alpha-D-ribose 1-phosphate(2-) <-> 2'-deoxyguanosine + phosphate  (intracellular)
   Genes: Pc12g04650

78. Allantoin amidohydrolase, EC 3.5.2.5
   H2O + Allantoin <-> H(+) + allantoate  (intracellular)
   Genes: Pc12g16220

79. guanosine 3'-diphosphate 5'-triphosphate 5'-phosphohydrolase, EC 3.6.1.11, 3.6.1.40
   2 H(+) + guanosine 3',5'-bis(diphosphate) + phosphate <-> H(+) + guanosine 3'-diphosphate 5'-triphosphate + H2O  (intracellular)
   Genes: Pc21g15970

80. ATP:dIDP phosphotransferase, EC 2.7.4.6
   dIDP + ATP <-> dITP + ADP  (intracellular)
   Genes: Pc21g15880

81. ADP:ATP adenylyltransferase, EC 2.7.7.53
   H(+) + ATP + ADP <-> P(1),P(4)-bis(5'-adenosyl) tetraphosphate(4-) + phosphate  (intracellular)
   Genes: Pc20g10400

82. P1,P3-bis(5'-adenosyl)-triphosphate adenylohydrolase, EC 3.6.1.29
   H2O + P(1),P(3)-bis(5'-adenosyl) triphosphate(4-) <-> 2 H(+) + AMP + ADP  (intracellular)
   Genes: Pc20g13780